Sulfur metabolism in Staphylococcus epidermidis VCU144
Subsystem of AGORA2 Staphylococcus epidermidis VCU144, a genome-scale metabolic model of Staphylococcus epidermidis VCU144, version 2.01. It holds 8 reactions and 16 genes.

1. S-Alkyl-L-cysteine S-oxide alkyl-sulfenate-lyase (ACOASL)
   S-Alkyl-L-cysteine S-oxide <=> 2-aminoacrylic acid + Alkyl sulfenate  (cytosol)
   Genes: SEVCU144_RS01095 or metC [WP_002437219.1]

2. Adenosine phosphosulfate reductase (Menaquinol) (APSRmq), EC 1.8.4.8
   Menaquinol 8 + Phosphoadenosine phosphosulfate => 2 H+ + Menaquinone 8 + adenosine 3,5-bismonophosphate(4-) + Sulfite  (cytosol)
   Genes: 904347.3.469_12.peg

3. sulfite reductase (NADPH2) (SULRi), EC 1.8.1.2
   5 H+ + 3 NADPH + Sulfite => 3 H2O + Hydrogen sulfide + 3 NADP+  (cytosol)
   Genes: 904347.3.470_15.peg or 904347.3.471_14.peg

4. Thiosulfate thiol sulfurtransferase (TSULST)
   2 Reduced glutathione + thiosulfate(2-) <=> Oxidized glutathione + Hydrogen sulfide + Sulfite  (cytosol)
   Genes: WP_002438997.1 or WP_002468512.1 or SEVCU144_RS02375
   MetaNetX MNXR84885

5. 2-mercaptoethanesulfonate,acetoacetate:NADP+ oxidoreductase (MESAAOR)
   Acetoacetate + Coenzyme M + NADP+ <=> CO2 + NADPH + 2-(2-Oxopropylthio)ethanesulfonate  (cytosol)
   Genes: WP_002468691.1

6. S-Methyl-3-phospho-1-thio-D-glycerate phosphohydrolase (MPTGPH)
   H2O + S-Methyl-3-phospho-1-thio-D-glycerate <=> H+ + S-Methyl-1-thio-D-glycerate + phosphate  (cytosol)
   Genes: EQW00_RS11025 [WP_001832318.1] or SEVCU144_RS04925

7. AMP,sulfite:thioredoxin-disulfide oxidoreductase(adenosine-5-phosphosulfate-forming) (PAAMOR), EC 1.8.4.10
   H2O + Phosphoadenosine phosphosulfate + Reduced thioredoxin => AMP + 2 H+ + phosphate + Sulfite + Oxidized thioredoxin  (cytosol)
   Genes: SEVCU144_RS08890 and SEVCU144_RS08890
   MetaNetX MNXR81713

8. Thioredoxin reductase (EC 1.8.1.9) (TRDRr)
   H+ + NADPH + Oxidized thioredoxin <=> NADP+ + Reduced thioredoxin  (cytosol)
   Genes: WP_002467942.1 or SEVCU144_RS03905 or SEVCU144_RS00670 or ypdA [WP_001831121.1]
   MetaNetX MNXR84310